One subsystem of PlantCoreMetabolism v1.3.0 (ljs1002/Cannell-et-al-Marchantia-carbon-conversion-efficiency), a genome-scale metabolic model of an organism or community that the file does not name: 18 reactions.

- 3-Phosphoglycerate <=> 2-PG in the plastid. 3PGAREARR-RXN:Phosphoglycerate mutase (EC 5.4.2.1), no gene assigned.
- 2-PG <=> PHOSPHO-ENOL-PYRUVATE + H2O in the plastid. 2PGADEHYDRAT-RXN:Phosphopyruvate hydratase (EC 4.2.1.11), no gene assigned.
- 0.9 H+ + 0.2 aADP + PHOSPHO-ENOL-PYRUVATE + 0.8 ADP => Pyruvate + 0.9 ATP + 0.1 aATP in the plastid. PEPDEPHOS-RXN:Pyruvate kinase (EC 2.7.1.40), no gene assigned.
- 0.9 ATP + 0.1 aATP + 3-Phosphoglycerate + 0.1 H+ <=> 0.8 ADP + 0.2 aADP + 1,3-Bisphospho-D-glycerate in the plastid. PHOSGLYPHOS-RXN:Phosphoglycerate kinase (EC 2.7.2.3), no gene assigned.
- NAD + Pi + Glyceraldehyde3-phosphate <=> 1,3-Bisphospho-D-glycerate + H+ + NADH in the plastid. GAPOXNPHOSPHN-RXN:Glyceraldehyde 3-phosphate dehydrogenase (phosphorylating) (EC 1.2.1.12), no gene assigned.
- 0.1 aATP + FRUCTOSE-6P + 0.9 ATP => 0.9 H+ + 0.8 ADP + FRUCTOSE-16-DIPHOSPHATE + 0.2 aADP in the plastid. 6PFRUCTPHOS-RXN:NIL (EC 2.7.1.11), no gene assigned.
- FRUCTOSE-16-DIPHOSPHATE <=> Glyceraldehyde3-phosphate + DIHYDROXY-ACETONE-PHOSPHATE in the plastid. F16ALDOLASE-RXN:Fructose-bisphosphate aldolase (EC 4.1.2.13), no gene assigned.
- Glyceraldehyde3-phosphate <=> DIHYDROXY-ACETONE-PHOSPHATE in the plastid. TRIOSEPISOMERIZATION-RXN:Triosephosphate isomerase (EC 5.3.1.1), no gene assigned.
- FRUCTOSE-6P + 0.65 PPi + 0.35 aPPI <=> 0.7 Pi + 0.3 aPi + FRUCTOSE-16-DIPHOSPHATE + 1.05 H+ in the cytoplasm. 2.7.1.90-RXN:Diphosphate--fructose-6-phosphate 1-phosphotransferase, no gene assigned.
- FRUCTOSE-16-DIPHOSPHATE <=> Glyceraldehyde3-phosphate + DIHYDROXY-ACETONE-PHOSPHATE in the cytoplasm. F16ALDOLASE-RXN:Fructose-bisphosphate aldolase (EC 4.1.2.13), no gene assigned.
- Glyceraldehyde3-phosphate <=> DIHYDROXY-ACETONE-PHOSPHATE in the cytoplasm. TRIOSEPISOMERIZATION-RXN:Triosephosphate isomerase (EC 5.3.1.1), no gene assigned.
- Glyceraldehyde3-phosphate + 0.3 aPi + 0.7 Pi + NAD <=> 1.3 H+ + NADH + 1,3-Bisphospho-D-glycerate in the cytoplasm. GAPOXNPHOSPHN-RXN:Glyceraldehyde 3-phosphate dehydrogenase (phosphorylating) (EC 1.2.1.12), no gene assigned.
- 0.35 aATP + 0.15 H+ + 3-Phosphoglycerate + 0.65 ATP <=> 0.5 ADP + 0.5 aADP + 1,3-Bisphospho-D-glycerate in the cytoplasm. PHOSGLYPHOS-RXN:Phosphoglycerate kinase (EC 2.7.2.3), no gene assigned.
- 0.85 H+ + 0.5 ADP + PHOSPHO-ENOL-PYRUVATE + 0.5 aADP => 0.35 aATP + 0.65 ATP + Pyruvate in the cytoplasm. PEPDEPHOS-RXN:Pyruvate kinase (EC 2.7.1.40), no gene assigned.
- 0.65 ATP + FRUCTOSE-6P + 0.35 aATP => 0.5 aADP + 0.85 H+ + FRUCTOSE-16-DIPHOSPHATE + 0.5 ADP in the cytoplasm. 6PFRUCTPHOS-RXN:NIL (EC 2.7.1.11), no gene assigned.
- H2O + Glyceraldehyde3-phosphate + NADP => 2 H+ + 3-Phosphoglycerate + NADPH in the cytoplasm. 1.2.1.9-RXN:Glyceraldehyde-3-phosphate dehydrogenase (NADP+), no gene assigned.
- 3-Phosphoglycerate <=> 2-PG in the cytoplasm. 3PGAREARR-RXN:Phosphoglycerate mutase (EC 5.4.2.1), no gene assigned.
- 2-PG <=> PHOSPHO-ENOL-PYRUVATE + H2O in the cytoplasm. 2PGADEHYDRAT-RXN:Phosphopyruvate hydratase (EC 4.2.1.11), no gene assigned.

Subsystem: glycolysis IV (plant cytosol)